One subsystem of Sporosarcina_sp_MAG_01_testmultiplegenomes (TheMEMOLab/SalmonMicrobialGenomeAtlas_SMGA), a genome-scale metabolic model of an organism or community that the file does not name: 142 reactions and 120 genes (part 1 of 2).
The model file names no subsystems; reactions are grouped by the subsystem or pathway that their identifiers have in BiGG, VMH, KEGG or MetaCyc, so a group may be only a fragment of its pathway.

1. phosphate transporting ATPase, EC 3.6.3.27, 3.A.1.7.-, 7.3.2.1
   ATP [cytosol] + H2O [cytosol] + Phosphate [extracellular space] → H+ [cytosol] + ADP [cytosol] + 2 Phosphate [cytosol]
   Genes: (Sporosarcina_sp._MAG_01__testmultiplegenomes.RAST.CDS.961 or Sporosarcina_sp._MAG_01__testmultiplegenomes.RAST.CDS.960) or (Sporosarcina_sp._MAG_01__testmultiplegenomes.RAST.CDS.2598 or Sporosarcina_sp._MAG_01__testmultiplegenomes.RAST.CDS.2388 or Sporosarcina_sp._MAG_01__testmultiplegenomes.RAST.CDS.1353 or Sporosarcina_sp._MAG_01__testmultiplegenomes.RAST.CDS.638 or Sporosarcina_sp._MAG_01__testmultiplegenomes.RAST.CDS.560 or Sporosarcina_sp._MAG_01__testmultiplegenomes.RAST.CDS.1268)

2. Heme transport via ABC system
   ATP [cytosol] + H2O [cytosol] + Protoheme [extracellular space] ⇌ H+ [cytosol] + ADP [cytosol] + Phosphate [cytosol] + Protoheme [cytosol]
   Genes: unknown gene

3. ABC type manganese permease complex, EC 3.6.3.35, 3.A.1.15.-, 7.2.2.c
   ATP [cytosol] + H2O [cytosol] + Manganese [extracellular space] → H+ [cytosol] + ADP [cytosol] + Phosphate [cytosol] + Manganese [cytosol]
   Genes: Sporosarcina_sp._MAG_01__testmultiplegenomes.RAST.CDS.1744 and Sporosarcina_sp._MAG_01__testmultiplegenomes.RAST.CDS.2435 and (Sporosarcina_sp._MAG_01__testmultiplegenomes.RAST.CDS.2434 or Sporosarcina_sp._MAG_01__testmultiplegenomes.RAST.CDS.1743)

4. ATP phosphohydrolase glycerol 3 phosphate importing, EC 3.6.3.20, 7.6.2.j
   ATP [cytosol] + H2O [cytosol] + Glycerol 3-phosphate [extracellular space] → H+ [cytosol] + ADP [cytosol] + Phosphate [cytosol] + Glycerol 3-phosphate [cytosol]
   Genes: Sporosarcina_sp._MAG_01__testmultiplegenomes.RAST.CDS.212 or Sporosarcina_sp._MAG_01__testmultiplegenomes.RAST.CDS.211 or Sporosarcina_sp._MAG_01__testmultiplegenomes.RAST.CDS.210

5. putrescine transport via ABC system, EC 3.6.3.31
   ATP [cytosol] + H2O [cytosol] + Putrescine [extracellular space] → H+ [cytosol] + ADP [cytosol] + Phosphate [cytosol] + Putrescine [cytosol]
   Genes: Sporosarcina_sp._MAG_01__testmultiplegenomes.RAST.CDS.506 or Sporosarcina_sp._MAG_01__testmultiplegenomes.RAST.CDS.507 or Sporosarcina_sp._MAG_01__testmultiplegenomes.RAST.CDS.504 or Sporosarcina_sp._MAG_01__testmultiplegenomes.RAST.CDS.505

6. Transport of putrescine extracellular
   H+ [extracellular space] + Putrescine [extracellular space] ⇌ H+ [cytosol] + Putrescine [cytosol]
   Genes: unknown gene

7. TRANS RXNAVI 26732cebrachyexpCPD 3609, EC 3.6.3.18, 3.6.3.19, 3.A.1.1.-
   ATP [cytosol] + H2O [cytosol] + Maltose [extracellular space] → H+ [cytosol] + ADP [cytosol] + Phosphate [cytosol] + Maltose [cytosol]
   Genes: (Sporosarcina_sp._MAG_01__testmultiplegenomes.RAST.CDS.571 or Sporosarcina_sp._MAG_01__testmultiplegenomes.RAST.CDS.1276) or Sporosarcina_sp._MAG_01__testmultiplegenomes.RAST.CDS.570

8. ATP phosphohydrolase taurine importing, EC 3.6.3.36, 3.A.1.17.-
   ATP [cytosol] + H2O [cytosol] + Taurine [extracellular space] → H+ [cytosol] + ADP [cytosol] + Phosphate [cytosol] + Taurine [cytosol]
   Genes: Sporosarcina_sp._MAG_01__testmultiplegenomes.RAST.CDS.1200

9. nickel transport via ABC system, EC 3.6.3.24, 7.2.2.i
   ATP [cytosol] + H2O [cytosol] + Nickel [extracellular space] → H+ [cytosol] + ADP [cytosol] + Phosphate [cytosol] + Nickel [cytosol]
   Genes: Sporosarcina_sp._MAG_01__testmultiplegenomes.RAST.CDS.1193

10. thiamine transport via ABC system, EC 7.6.2.p
   ATP [cytosol] + H2O [cytosol] + Thiamin [extracellular space] → H+ [cytosol] + ADP [cytosol] + Phosphate [cytosol] + Thiamin [cytosol]
   Genes: Sporosarcina_sp._MAG_01__testmultiplegenomes.RAST.CDS.772 or Sporosarcina_sp._MAG_01__testmultiplegenomes.RAST.CDS.771

11. Thiamine transporter
   H+ [extracellular space] + Thiamin [extracellular space] ⇌ H+ [cytosol] + Thiamin [cytosol]
   Genes: Sporosarcina_sp._MAG_01__testmultiplegenomes.RAST.CDS.2482

12. Glycine betaine transport via ABC system, EC 3.A.1.12.-
   ATP [cytosol] + H2O [cytosol] + Glycine betaine [extracellular space] → H+ [cytosol] + ADP [cytosol] + Phosphate [cytosol] + Glycine betaine [cytosol]
   Genes: Sporosarcina_sp._MAG_01__testmultiplegenomes.RAST.CDS.1534 or (Sporosarcina_sp._MAG_01__testmultiplegenomes.RAST.CDS.1529 and Sporosarcina_sp._MAG_01__testmultiplegenomes.RAST.CDS.1535 and Sporosarcina_sp._MAG_01__testmultiplegenomes.RAST.CDS.1534)

13. Glycine betaine transport via proton symport reversible, EC 2.A.1.6.-
   Glycine betaine [extracellular space] + H+ [extracellular space] ⇌ H+ [cytosol] + Glycine betaine [cytosol]
   Genes: Sporosarcina_sp._MAG_01__testmultiplegenomes.RAST.CDS.2187 or (Sporosarcina_sp._MAG_01__testmultiplegenomes.RAST.CDS.540 or Sporosarcina_sp._MAG_01__testmultiplegenomes.RAST.CDS.639 or Sporosarcina_sp._MAG_01__testmultiplegenomes.RAST.CDS.2520 or Sporosarcina_sp._MAG_01__testmultiplegenomes.RAST.CDS.1217)

14. D methionine transport via ABC system, EC 7.4.2.j
   ATP [cytosol] + H2O [cytosol] + D-Methionine [extracellular space] → H+ [cytosol] + ADP [cytosol] + Phosphate [cytosol] + D-Methionine [cytosol]
   Genes: (Sporosarcina_sp._MAG_01__testmultiplegenomes.RAST.CDS.679 or Sporosarcina_sp._MAG_01__testmultiplegenomes.RAST.CDS.187) and Sporosarcina_sp._MAG_01__testmultiplegenomes.RAST.CDS.188

15. Vitamin ABC transport
   ATP [cytosol] + H2O [cytosol] + cbl3 [extracellular space] → H+ [cytosol] + ADP [cytosol] + Phosphate [cytosol] + cbl3 [cytosol]
   Genes: Sporosarcina_sp._MAG_01__testmultiplegenomes.RAST.CDS.326 or Sporosarcina_sp._MAG_01__testmultiplegenomes.RAST.CDS.327 or Sporosarcina_sp._MAG_01__testmultiplegenomes.RAST.CDS.328

16. ferrichrome transport via ABC system
   ATP [cytosol] + H2O [cytosol] + Ferrichrome [extracellular space] → H+ [cytosol] + ADP [cytosol] + Phosphate [cytosol] + Ferrichrome [cytosol]
   Genes: Sporosarcina_sp._MAG_01__testmultiplegenomes.RAST.CDS.2733

17. Crotono betaine ABC transport
   ATP [cytosol] + H2O [cytosol] + ctbt [extracellular space] → H+ [cytosol] + ADP [cytosol] + Phosphate [cytosol] + ctbt [cytosol]
   Genes: Sporosarcina_sp._MAG_01__testmultiplegenomes.RAST.CDS.1529 and Sporosarcina_sp._MAG_01__testmultiplegenomes.RAST.CDS.1535 and Sporosarcina_sp._MAG_01__testmultiplegenomes.RAST.CDS.1534

18. Butyro betaine ABC transport
   ATP [cytosol] + H2O [cytosol] + butb [extracellular space] → H+ [cytosol] + ADP [cytosol] + Phosphate [cytosol] + butb [cytosol]
   Genes: Sporosarcina_sp._MAG_01__testmultiplegenomes.RAST.CDS.1535 and Sporosarcina_sp._MAG_01__testmultiplegenomes.RAST.CDS.1529 and Sporosarcina_sp._MAG_01__testmultiplegenomes.RAST.CDS.1534

19. ATP phosphohydrolase ferric ion transporting, EC 3.6.3.30, 7.2.2.e
   ATP [cytosol] + H2O [cytosol] + Iron (Fe3+) [extracellular space] → H+ [cytosol] + ADP [cytosol] + Phosphate [cytosol] + Iron (Fe3+) [cytosol]
   Genes: unknown gene

20. Uracil permease, EC 2.A.40.-.-
   H+ [extracellular space] + Uracil [extracellular space] ⇌ H+ [cytosol] + Uracil [cytosol]
   Genes: Sporosarcina_sp._MAG_01__testmultiplegenomes.RAST.CDS.2482 or Sporosarcina_sp._MAG_01__testmultiplegenomes.RAST.CDS.2694 or Sporosarcina_sp._MAG_01__testmultiplegenomes.RAST.CDS.2694

21. TRANS RXNBWI 115572cemaizeexpHYPOXANTHINE
   H+ [extracellular space] + Hypoxanthine [extracellular space] ⇌ H+ [cytosol] + Hypoxanthine [cytosol]
   Genes: Sporosarcina_sp._MAG_01__testmultiplegenomes.RAST.CDS.2565

22. TRANS RXN 206ce, EC 2.A.40.-.-
   H+ [extracellular space] + Xanthine [extracellular space] ⇌ H+ [cytosol] + Xanthine [cytosol]
   Genes: Sporosarcina_sp._MAG_01__testmultiplegenomes.RAST.CDS.633 or Sporosarcina_sp._MAG_01__testmultiplegenomes.RAST.CDS.1986

23. TRANS RXNBWI 115525cemaizeexpNA plus
   2 H+ [cytosol] + Sodium [extracellular space] ⇌ 2 H+ [extracellular space] + Sodium [cytosol]
   Genes: (Sporosarcina_sp._MAG_01__testmultiplegenomes.RAST.CDS.1485 or Sporosarcina_sp._MAG_01__testmultiplegenomes.RAST.CDS.1602) or (Sporosarcina_sp._MAG_01__testmultiplegenomes.RAST.CDS.1555 and (Sporosarcina_sp._MAG_01__testmultiplegenomes.RAST.CDS.2264 or Sporosarcina_sp._MAG_01__testmultiplegenomes.RAST.CDS.2131)) or Sporosarcina_sp._MAG_01__testmultiplegenomes.RAST.CDS.1555 or Sporosarcina_sp._MAG_01__testmultiplegenomes.RAST.CDS.1424 or (Sporosarcina_sp._MAG_01__testmultiplegenomes.RAST.CDS.1678 or Sporosarcina_sp._MAG_01__testmultiplegenomes.RAST.CDS.2184) or Sporosarcina_sp._MAG_01__testmultiplegenomes.RAST.CDS.106

24. Transport of citrate extracellular, EC 2.A.1.6.-
   Citrate [extracellular space] + H+ [extracellular space] ⇌ H+ [cytosol] + Citrate [cytosol]
   Genes: Sporosarcina_sp._MAG_01__testmultiplegenomes.RAST.CDS.2456

25. Alanine Sodium symporter
   L-Alanine [extracellular space] + Sodium [extracellular space] → L-Alanine [cytosol] + Sodium [cytosol]
   Genes: Sporosarcina_sp._MAG_01__testmultiplegenomes.RAST.CDS.2381

26. TRANS RXNBWI 115637cemaizeexpL ALPHA ALANINE
   L-Alanine [extracellular space] + H+ [extracellular space] ⇌ H+ [cytosol] + L-Alanine [cytosol]
   Genes: Sporosarcina_sp._MAG_01__testmultiplegenomes.RAST.CDS.2381

27. TRANS RXNBWI 115637cemaizeexpL ASPARTATE
   L-Aspartate [extracellular space] + H+ [extracellular space] ⇌ H+ [cytosol] + L-Aspartate [cytosol]
   Genes: (Sporosarcina_sp._MAG_01__testmultiplegenomes.RAST.CDS.547 or Sporosarcina_sp._MAG_01__testmultiplegenomes.RAST.CDS.1165 or Sporosarcina_sp._MAG_01__testmultiplegenomes.RAST.CDS.186) or Sporosarcina_sp._MAG_01__testmultiplegenomes.RAST.CDS.1165

28. nonpolar amino acid transporting ATPase, EC 3.6.3.22
   ATP [cytosol] + H2O [cytosol] + L-Methionine [extracellular space] → H+ [cytosol] + ADP [cytosol] + Phosphate [cytosol] + L-Methionine [cytosol]
   Genes: ((Sporosarcina_sp._MAG_01__testmultiplegenomes.RAST.CDS.679 or Sporosarcina_sp._MAG_01__testmultiplegenomes.RAST.CDS.187) and Sporosarcina_sp._MAG_01__testmultiplegenomes.RAST.CDS.188) or (Sporosarcina_sp._MAG_01__testmultiplegenomes.RAST.CDS.189 or Sporosarcina_sp._MAG_01__testmultiplegenomes.RAST.CDS.851)

29. TRANS RXNBWI 115637cemaizeexpMET
   H+ [extracellular space] + L-Methionine [extracellular space] ⇌ H+ [cytosol] + L-Methionine [cytosol]
   Genes: unknown gene

30. Biotin ABC transporter
   ATP [cytosol] + H2O [cytosol] + Biotin [extracellular space] → H+ [cytosol] + ADP [cytosol] + Phosphate [cytosol] + Biotin [cytosol]
   Genes: Sporosarcina_sp._MAG_01__testmultiplegenomes.RAST.CDS.2630

31. Biotin uptake
   Biotin [extracellular space] + H+ [extracellular space] ⇌ H+ [cytosol] + Biotin [cytosol]
   Genes: unknown gene

32. D glucose transport via PEP Pyr PTS
   D-Glucose [extracellular space] + Phosphoenolpyruvate [cytosol] → Pyruvate [cytosol] + D-Glucose 6-phosphate [cytosol]
   Genes: unknown gene

33. TRANS RXNBWI 115637cemaizeexpLEU
   H+ [extracellular space] + L-Leucine [extracellular space] ⇌ H+ [cytosol] + L-Leucine [cytosol]
   Genes: Sporosarcina_sp._MAG_01__testmultiplegenomes.RAST.CDS.1633

34. TRANS RXNBWI 115637cemaizeexpILE
   H+ [extracellular space] + L-Isoleucine [extracellular space] ⇌ H+ [cytosol] + L-Isoleucine [cytosol]
   Genes: Sporosarcina_sp._MAG_01__testmultiplegenomes.RAST.CDS.1633

35. folate transport via proton simport
   Folate [extracellular space] + H+ [extracellular space] ⇌ H+ [cytosol] + Folate [cytosol]
   Genes: unknown gene

36. TRANS RXNBWI 115528ce
   Iron (Fe3+) [extracellular space] → Iron (Fe3+) [cytosol]
   Genes: Sporosarcina_sp._MAG_01__testmultiplegenomes.RAST.CDS.2786 and Sporosarcina_sp._MAG_01__testmultiplegenomes.RAST.CDS.2787

37. TRANS RXNBWI 115637cemaizeexpHIS
   H+ [extracellular space] + L-Histidine [extracellular space] ⇌ H+ [cytosol] + L-Histidine [cytosol]
   Genes: unknown gene

38. TRANS RXNBWI 115637cemaizeexpTHR
   H+ [extracellular space] + L-Threonine [extracellular space] ⇌ H+ [cytosol] + L-Threonine [cytosol]
   Genes: unknown gene

39. TRANS RXNBWI 115637cemaizeexpTYR, EC 2.A.3.1.-
   H+ [extracellular space] + L-Tyrosine [extracellular space] ⇌ H+ [cytosol] + L-Tyrosine [cytosol]
   Genes: unknown gene

40. TRANS RXNBWI 115637cemaizeexpARG
   L-Arginine [extracellular space] + H+ [extracellular space] ⇌ H+ [cytosol] + L-Arginine [cytosol]
   Genes: unknown gene

41. TRANS RXNBWI 115637cemaizeexpPHE, EC 2.A.3.1.-
   H+ [extracellular space] + L-Phenylalanine [extracellular space] ⇌ H+ [cytosol] + L-Phenylalanine [cytosol]
   Genes: unknown gene

42. TRANS RXNBWI 115637cemaizeexpSER, EC 2.A.42.-.-
   H+ [extracellular space] + L-Serine [extracellular space] ⇌ H+ [cytosol] + L-Serine [cytosol]
   Genes: unknown gene

43. Pantothenate reversible transport via proton symport
   H+ [extracellular space] + pnto_R [extracellular space] ⇌ H+ [cytosol] + pnto_R [cytosol]
   Genes: unknown gene

44. Nicotinate transport Plasma membrane
   Nicotinate [extracellular space] ⇌ Nicotinate [cytosol]
   Genes: unknown gene

45. ZN2t4
   H+ [extracellular space] + Potassium [extracellular space] + Zinc [cytosol] ⇌ H+ [cytosol] + Zinc [extracellular space] + Potassium [cytosol]
   Genes: Sporosarcina_sp._MAG_01__testmultiplegenomes.RAST.CDS.2199

46. cadminum transport out via antiport
   H+ [extracellular space] + Potassium [extracellular space] + Cadmium [cytosol] ⇌ H+ [cytosol] + Cadmium [extracellular space] + Potassium [cytosol]
   Genes: Sporosarcina_sp._MAG_01__testmultiplegenomes.RAST.CDS.2199

47. TRANS RXNBWI 115401cemaizeexpOH
   H2O [extracellular space] ⇌ H2O [cytosol]
   Genes: unknown gene

48. CO2 transporter via diffusion
   CO2 [extracellular space] ⇌ CO2 [cytosol]
   Genes: unknown gene

49. TRANS RXNAVI 26568ce
   O2 [extracellular space] → O2 [cytosol]
   Genes: unknown gene

50. D alanine transport via proton symport, EC 2.A.3.1.-
   D-Alanine [extracellular space] + H+ [extracellular space] ⇌ H+ [cytosol] + D-Alanine [cytosol]
   Genes: Sporosarcina_sp._MAG_01__testmultiplegenomes.RAST.CDS.2381

51. Transport of arabinose low affinity extracellular
   D Arabinose [extracellular space] → D Arabinose [cytosol]
   Genes: unknown gene

52. arsenobetaine transport in via ABC system
   ATP [cytosol] + H2O [cytosol] + ARSENOBETAINE C5H11AsO2 [extracellular space] → H+ [cytosol] + ADP [cytosol] + Phosphate [cytosol] + ARSENOBETAINE C5H11AsO2 [cytosol]
   Genes: Sporosarcina_sp._MAG_01__testmultiplegenomes.RAST.CDS.1529 and Sporosarcina_sp._MAG_01__testmultiplegenomes.RAST.CDS.1535 and Sporosarcina_sp._MAG_01__testmultiplegenomes.RAST.CDS.1534

53. arsenobetaine transport in via proton symport
   ARSENOBETAINE C5H11AsO2 [extracellular space] + H+ [extracellular space] ⇌ H+ [cytosol] + ARSENOBETAINE C5H11AsO2 [cytosol]
   Genes: Sporosarcina_sp._MAG_01__testmultiplegenomes.RAST.CDS.1217 or Sporosarcina_sp._MAG_01__testmultiplegenomes.RAST.CDS.639 or Sporosarcina_sp._MAG_01__testmultiplegenomes.RAST.CDS.540 or Sporosarcina_sp._MAG_01__testmultiplegenomes.RAST.CDS.2520

54. TRANS RXNBWI 115637cemaizeexpASN
   L-Asparagine [extracellular space] + H+ [extracellular space] ⇌ H+ [cytosol] + L-Asparagine [cytosol]
   Genes: unknown gene

55. butanesulfonate transport via ABC system
   ATP [cytosol] + H2O [cytosol] + Butanesulfonate [extracellular space] → H+ [cytosol] + ADP [cytosol] + Phosphate [cytosol] + Butanesulfonate [cytosol]
   Genes: Sporosarcina_sp._MAG_01__testmultiplegenomes.RAST.CDS.1200

56. calcium transport inout via proton antiporter, EC 2.A.19.-.-
   H+ [extracellular space] + Calcium [cytosol] ⇌ H+ [cytosol] + Calcium [extracellular space]
   Genes: Sporosarcina_sp._MAG_01__testmultiplegenomes.RAST.CDS.1302 or Sporosarcina_sp._MAG_01__testmultiplegenomes.RAST.CDS.2074

57. ATP phosphohydrolase vitamin B12 importing, EC 3.6.3.33
   ATP [cytosol] + H2O [cytosol] + Cob II alamin C62H88CoN13O14P [extracellular space] → H+ [cytosol] + ADP [cytosol] + Phosphate [cytosol] + Cob II alamin C62H88CoN13O14P [cytosol]
   Genes: Sporosarcina_sp._MAG_01__testmultiplegenomes.RAST.CDS.326

58. Cadmium translocating P type ATPase, EC 3.6.3.3, 3.6.3.46, 3.A.3.-.-
   ATP [cytosol] + H2O [cytosol] + Cadmium [cytosol] → H+ [cytosol] + ADP [cytosol] + Phosphate [cytosol] + Cadmium [extracellular space]
   Genes: Sporosarcina_sp._MAG_01__testmultiplegenomes.RAST.CDS.844 or Sporosarcina_sp._MAG_01__testmultiplegenomes.RAST.CDS.2707 or Sporosarcina_sp._MAG_01__testmultiplegenomes.RAST.CDS.2237

59. TRANS RXN 199ce
   Cytosine [extracellular space] + H+ [extracellular space] ⇌ H+ [cytosol] + Cytosine [cytosol]
   Genes: Sporosarcina_sp._MAG_01__testmultiplegenomes.RAST.CDS.2482

60. oligopeptide transporting ATPase, EC 3.6.3.23, 3.A.1.5.-
   ATP [cytosol] + H2O [cytosol] + alaasp [extracellular space] → H+ [cytosol] + ADP [cytosol] + Phosphate [cytosol] + alaasp [cytosol]
   Genes: Sporosarcina_sp._MAG_01__testmultiplegenomes.RAST.CDS.623

61. Dipeptide transport via ABC system gly glu
   ATP [cytosol] + H2O [cytosol] + L glycinylglutamate [extracellular space] → H+ [cytosol] + ADP [cytosol] + Phosphate [cytosol] + L glycinylglutamate [cytosol]
   Genes: Sporosarcina_sp._MAG_01__testmultiplegenomes.RAST.CDS.623

62. oligopeptide transporting ATPase, EC 3.6.3.23, 3.A.1.5.-
   ATP [cytosol] + H2O [cytosol] + L Glycinylmethionine [extracellular space] → H+ [cytosol] + ADP [cytosol] + Phosphate [cytosol] + L Glycinylmethionine [cytosol]
   Genes: Sporosarcina_sp._MAG_01__testmultiplegenomes.RAST.CDS.623

63. Dipeptide transport via ABC system met ala
   ATP [cytosol] + H2O [cytosol] + metala [extracellular space] → H+ [cytosol] + ADP [cytosol] + Phosphate [cytosol] + metala [cytosol]
   Genes: Sporosarcina_sp._MAG_01__testmultiplegenomes.RAST.CDS.623

64. oligopeptide transporting ATPase, EC 3.6.3.23
   ATP [cytosol] + H2O [cytosol] + glyasp [extracellular space] → H+ [cytosol] + ADP [cytosol] + Phosphate [cytosol] + glyasp [cytosol]
   Genes: Sporosarcina_sp._MAG_01__testmultiplegenomes.RAST.CDS.623

65. Dipeptide transport via ABC system gly pro L
   ATP [cytosol] + H2O [cytosol] + Glycylproline [extracellular space] → H+ [cytosol] + ADP [cytosol] + Phosphate [cytosol] + Glycylproline [cytosol]
   Genes: Sporosarcina_sp._MAG_01__testmultiplegenomes.RAST.CDS.623

66. oligopeptide transporting ATPase, EC 3.6.3.23, 3.A.1.5.-
   ATP [cytosol] + H2O [cytosol] + Cys Gly [extracellular space] → H+ [cytosol] + ADP [cytosol] + Phosphate [cytosol] + Cys Gly [cytosol]
   Genes: (Sporosarcina_sp._MAG_01__testmultiplegenomes.RAST.CDS.2073 or Sporosarcina_sp._MAG_01__testmultiplegenomes.RAST.CDS.1194) or Sporosarcina_sp._MAG_01__testmultiplegenomes.RAST.CDS.2071 or Sporosarcina_sp._MAG_01__testmultiplegenomes.RAST.CDS.2072 or Sporosarcina_sp._MAG_01__testmultiplegenomes.RAST.CDS.623

67. oligopeptide transporting ATPase, EC 3.6.3.23, 3.A.1.5.-
   ATP [cytosol] + H2O [cytosol] + alagln [extracellular space] → H+ [cytosol] + ADP [cytosol] + Phosphate [cytosol] + alagln [cytosol]
   Genes: Sporosarcina_sp._MAG_01__testmultiplegenomes.RAST.CDS.623

68. Dipeptide transport via ABC system ala glu
   ATP [cytosol] + H2O [cytosol] + alaglu [extracellular space] → H+ [cytosol] + ADP [cytosol] + Phosphate [cytosol] + alaglu [cytosol]
   Genes: Sporosarcina_sp._MAG_01__testmultiplegenomes.RAST.CDS.623

69. oligopeptide transporting ATPase, EC 3.6.3.23, 3.A.1.5.-
   ATP [cytosol] + H2O [cytosol] + L-alanylglycine [extracellular space] → H+ [cytosol] + ADP [cytosol] + Phosphate [cytosol] + L-alanylglycine [cytosol]
   Genes: Sporosarcina_sp._MAG_01__testmultiplegenomes.RAST.CDS.623

70. oligopeptide transporting ATPase, EC 3.6.3.23, 3.A.1.5.-
   ATP [cytosol] + H2O [cytosol] + L alaninylhistidine [extracellular space] → H+ [cytosol] + ADP [cytosol] + Phosphate [cytosol] + L alaninylhistidine [cytosol]
   Genes: Sporosarcina_sp._MAG_01__testmultiplegenomes.RAST.CDS.623

71. oligopeptide transporting ATPase, EC 3.6.3.23, 3.A.1.5.-
   ATP [cytosol] + H2O [cytosol] + L alaninylleucine [extracellular space] → H+ [cytosol] + ADP [cytosol] + Phosphate [cytosol] + L alaninylleucine [cytosol]
   Genes: Sporosarcina_sp._MAG_01__testmultiplegenomes.RAST.CDS.623

Subsystem: Transport